A KEGG organism pathway
Organism: Thermotoga maritima Tma200 (Prokaryotes > Bacteria > Thermotogota > Thermotoga) (part 2 of 2)
Genes are placed on KEGG's reference pathway by orthology. The organism may not use every step.

## Further reactions
  Malonyl-CoA <=> Dodecanoyl-[acyl-carrier protein]. Malonyl-CoA + Acetyl-CoA <=> Dodecanoyl-[acyl-carrier protein] (R11671). Catalysed by 3-oxoacyl-[acyl-carrier protein] reductase: THMC_1194, THMC_1766; [acyl-carrier-protein] S-malonyltransferase: THMC_0817.
  L-Aspartate <=> Oxaloacetate. L-Aspartate + 2-Oxoglutarate <=> Oxaloacetate + L-Glutamate (R00355, EC 2.6.1.1). Catalysed by aspartate aminotransferase: THMC_1280, THMC_1740.
  Glycerone phosphate <=> sn-Glycerol 1-phosphate. sn-Glycerol 1-phosphate + NAD+ <=> Glycerone phosphate + NADH + H+ (R05679, EC 1.1.1.261). Catalysed by glycerol-1-phosphate dehydrogenase [NAD(P)+]: THMC_0292.
  Glycerone phosphate <=> sn-Glycerol 1-phosphate. sn-Glycerol 1-phosphate + NADP+ <=> Glycerone phosphate + NADPH + H+ (R05680, EC 1.1.1.261). Catalysed by glycerol-1-phosphate dehydrogenase [NAD(P)+]: THMC_0292.
  Pyruvate <=> Phosphoenolpyruvate. ATP + Pyruvate <=> ADP + Phosphoenolpyruvate (R00200, EC 2.7.1.40). Catalysed by pyruvate kinase: THMC_0215.
  Pyruvate <=> Acetyl-CoA. Pyruvate + CoA + NAD+ <=> Acetyl-CoA + CO2 + NADH + H+ (R00209, EC 1.2.1.104). Catalysed by dihydrolipoyl dehydrogenase: THMC_0388.
  Pyruvate <=> Acetyl-CoA. 2 Reduced ferredoxin + Acetyl-CoA + CO2 + 2 H+ <=> 2 Oxidized ferredoxin + Pyruvate + CoA (R01196, EC 1.2.7.1, 1.2.7.11). Catalysed by pyruvate ferredoxin oxidoreductase alpha subunit: porA (THMC_0013); pyruvate ferredoxin oxidoreductase beta subunit: THMC_0014; pyruvate ferredoxin oxidoreductase delta subunit: THMC_0012; pyruvate ferredoxin oxidoreductase gamma subunit: THMC_0011; 2-oxoglutarate/2-oxoacid ferredoxin oxidoreductase subunit alpha: THMC_0900, THMC_1189, THMC_1801; 2-oxoglutarate/2-oxoacid ferredoxin oxidoreductase subunit beta: THMC_0411, THMC_1190, THMC_1802.
  L-Tyrosine <=> 3-(4-Hydroxyphenyl)pyruvate. L-Tyrosine + 2-Oxoglutarate <=> 3-(4-Hydroxyphenyl)pyruvate + L-Glutamate (R00734, EC 2.6.1.1, 2.6.1.9). Catalysed by aspartate aminotransferase: THMC_1280, THMC_1740; histidinol-phosphate aminotransferase: THMC_1062.
  Dimethylallyl diphosphate <=> tRNA containing 6-isopentenyladenosine. Dimethylallyl diphosphate + tRNA adenine <=> Diphosphate + tRNA containing 6-isopentenyladenosine (R01122, EC 2.5.1.75). Catalysed by tRNA dimethylallyltransferase: THMC_0538.
  Dimethylallyl diphosphate <=> 1-Hydroxy-2-methyl-2-butenyl 4-diphosphate. Dimethylallyl diphosphate + 2 Oxidized ferredoxin + H2O <=> 1-Hydroxy-2-methyl-2-butenyl 4-diphosphate + 2 Reduced ferredoxin + 2 H+ (R08210, EC 1.17.7.4). Catalysed by 4-hydroxy-3-methylbut-2-en-1-yl diphosphate reductase: THMC_1474.
  2-Oxoglutarate <=> Succinyl-CoA. 2 Reduced ferredoxin + Succinyl-CoA + CO2 + 2 H+ <=> 2 Oxidized ferredoxin + 2-Oxoglutarate + CoA (R01197, EC 1.2.7.11, 1.2.7.3). Catalysed by 2-oxoglutarate/2-oxoacid ferredoxin oxidoreductase subunit alpha: THMC_0900, THMC_1189, THMC_1801; 2-oxoglutarate/2-oxoacid ferredoxin oxidoreductase subunit beta: THMC_0411, THMC_1190, THMC_1802; 2-oxoglutarate ferredoxin oxidoreductase subunit delta: THMC_0901, THMC_1800; 2-oxoglutarate ferredoxin oxidoreductase subunit gamma: THMC_0412, THMC_1803.
  2-Oxoglutarate <=> Succinyl-CoA. 2-Oxoglutarate + CoA + NAD+ <=> Succinyl-CoA + CO2 + NADH + H+ (R08549, EC 1.2.1.105). Catalysed by dihydrolipoyl dehydrogenase: THMC_0388.
  L-Glutamate <=> 2-Oxoglutarate. 2 L-Glutamate + NADP+ <=> L-Glutamine + 2-Oxoglutarate + NADPH + H+ (R00114, EC 1.4.1.13). Catalysed by glutamate synthase (NADPH) small chain: THMC_1243, THMC_1681.
  L-Glutamate <=> L-Glutamyl 5-phosphate. ATP + L-Glutamate <=> ADP + L-Glutamyl 5-phosphate (R00239, EC 2.7.2.11). Catalysed by glutamate 5-kinase: THMC_0301.
  L-Glutamate <=> N-Acetyl-L-glutamate. Acetyl-CoA + L-Glutamate <=> CoA + N-Acetyl-L-glutamate (R00259, EC 2.3.1.1). Catalysed by glutamate N-acetyltransferase / amino-acid N-acetyltransferase: THMC_1827.
  N-Acetyl-L-glutamate <=> N-Acetyl-L-glutamate 5-phosphate. ATP + N-Acetyl-L-glutamate <=> ADP + N-Acetyl-L-glutamate 5-phosphate (R02649, EC 2.7.2.8). Catalysed by acetylglutamate kinase: THMC_1828.
  3-Phospho-D-glycerate <=> 3-Phospho-D-glyceroyl phosphate. ATP + 3-Phospho-D-glycerate <=> ADP + 3-Phospho-D-glyceroyl phosphate (R01512, EC 2.7.2.3). Catalysed by phosphoglycerate kinase: THMC_0704.
  3-Phospho-D-glycerate <=> 3-Phosphonooxypyruvate. 3-Phospho-D-glycerate + NAD+ <=> 3-Phosphonooxypyruvate + NADH + H+ (R01513, EC 1.1.1.95). Catalysed by D-3-phosphoglycerate dehydrogenase / 2-oxoglutarate reductase: THMC_0334.
  L-Serine <=> Pyruvate. L-Serine <=> Pyruvate + Ammonia (R00220, EC 4.3.1.19). Catalysed by threonine dehydratase: THMC_0364.
  L-Serine <=> O-Phospho-L-serine. O-Phospho-L-serine + H2O <=> L-Serine + Orthophosphate (R00582, EC 3.1.3.3). Catalysed by phosphoserine phosphatase: THMC_1400.
  L-Homocysteine <=> L-Methionine. 5-Methyltetrahydrofolate + L-Homocysteine <=> Tetrahydrofolate + L-Methionine (R00946, EC 2.1.1.13). Catalysed by 5-methyltetrahydrofolate--homocysteine methyltransferase: THMC_0275.
  2-(2'-Methylthio)ethylmalic acid <=> 3-(2'-Methylthio)ethylmalic acid (R08620, EC 4.2.1.170). Catalysed by 3-isopropylmalate/(R)-2-methylmalate dehydratase large subunit: THMC_0298, THMC_0567.
  2-Oxo-5-methylthiopentanoic acid <=> Homomethionine. 2-Oxo-5-methylthiopentanoic acid + L-Amino acid <=> Homomethionine + 2-Oxo acid (R08622, EC 2.6.1.-). Catalysed by branched-chain amino acid aminotransferase: THMC_0852.
  L-Homocysteine <=> L-Methionine. 5-Methyltetrahydropteroyltri-L-glutamate + L-Homocysteine <=> Tetrahydropteroyltri-L-glutamate + L-Methionine (R04405, EC 2.1.1.14). Catalysed by 5-methyltetrahydropteroyltriglutamate--homocysteine methyltransferase: THMC_1312.
  D-Glycerate <=> 2-Phospho-D-glycerate. D-Glycerate + ATP <=> 2-Phospho-D-glycerate + ADP (R08572, EC 2.7.1.165). Catalysed by glycerate 2-kinase: THMC_1620.
  2-Phospho-D-glycerate <=> Phosphoenolpyruvate. 2-Phospho-D-glycerate <=> Phosphoenolpyruvate + H2O (R00658, EC 4.2.1.11). Catalysed by enolase 1/2/3: eno (THMC_0899).
  2-Phospho-D-glycerate <=> 3-Phospho-D-glycerate (R01518, EC 5.4.2.12). Catalysed by 2,3-bisphosphoglycerate-independent phosphoglycerate mutase: THMC_1818.
  Ammonia <=> L-Glutamine. L-Glutamine + H2O <=> L-Glutamate + Ammonia (R00256, EC 3.5.1.2, 6.3.5.5). Catalysed by carbamoyl-phosphate synthase large subunit: carB; carbamoyl-phosphate synthase small subunit: THMC_0571; phosphoribosylformylglycinamidine synthase subunit PurQ / glutaminase: THMC_1270.
  L-Proline <=> (S)-1-Pyrroline-5-carboxylate. L-Proline + NAD+ <=> (S)-1-Pyrroline-5-carboxylate + NADH + H+ (R01248, EC 1.5.1.2). Catalysed by pyrroline-5-carboxylate reductase: THMC_0592.
  L-Proline <=> (S)-1-Pyrroline-5-carboxylate. L-Proline + NADP+ <=> (S)-1-Pyrroline-5-carboxylate + NADPH + H+ (R01251, EC 1.5.1.2). Catalysed by pyrroline-5-carboxylate reductase: THMC_0592.
  ATP + Glycerol <=> ADP + sn-Glycerol 3-phosphate (R00847, EC 2.7.1.30). Catalysed by glycerol kinase: THMC_0975, glpK (THMC_1460).
  Links Glycerol and Glycerone. Glycerol + NAD+ <=> Glycerone + NADH + H+ (R01034, EC 1.1.1.6). Catalysed by glycerol dehydrogenase: gldA (THMC_0429).
  ADP <=> ATP. ATP + H2O <=> ADP + Orthophosphate (R00086, EC 3.6.1.15). Catalysed by nucleoside-triphosphatase: THMC_0032.
  Phosphatidate <=> CDP-diacylglycerol. CTP + Phosphatidate <=> Diphosphate + CDP-diacylglycerol (R01799, EC 2.7.7.41). Catalysed by phosphatidate cytidylyltransferase: THMC_1426.
  Phosphatidate <=> 1-Acyl-sn-glycerol 3-phosphate. Phosphatidate + CoA <=> 1-Acyl-sn-glycerol 3-phosphate + Acyl-CoA (R02241, EC 2.3.1.51). Catalysed by 1-acyl-sn-glycerol-3-phosphate acyltransferase: THMC_1735.
  L-Glutamate 5-semialdehyde <=> L-Glutamyl 5-phosphate. L-Glutamate 5-semialdehyde + Orthophosphate + NADP+ <=> L-Glutamyl 5-phosphate + NADPH + H+ (R03313, EC 1.2.1.41). Catalysed by glutamate-5-semialdehyde dehydrogenase: proA (THMC_0300).
  N-Acetyl-L-glutamate 5-semialdehyde <=> N-Acetyl-L-glutamate 5-phosphate. N-Acetyl-L-glutamate 5-semialdehyde + Orthophosphate + NADP+ <=> N-Acetyl-L-glutamate 5-phosphate + NADPH + H+ (R03443, EC 1.2.1.38). Catalysed by N-acetyl-gamma-glutamyl-phosphate reductase: argC (THMC_1826).
  L-Ornithine <=> Putrescine. L-Ornithine <=> Putrescine + CO2 (R00670, EC 4.1.1.17). Catalysed by ornithine decarboxylase: THMC_1923.
  S-Adenosylmethioninamine + Putrescine <=> Spermidine. S-Adenosylmethioninamine + Putrescine <=> 5'-Methylthioadenosine + Spermidine (R01920, EC 2.5.1.16). Catalysed by spermidine synthase: THMC_0669.
  sn-Glycerol 3-phosphate <=> Glycerone phosphate. sn-Glycerol 3-phosphate + NAD+ <=> Glycerone phosphate + NADH + H+ (R00842, EC 1.1.1.94). Catalysed by glycerol-3-phosphate dehydrogenase (NAD(P)+): gpsA (THMC_0385).
  sn-Glycerol 3-phosphate <=> Glycerone phosphate. sn-Glycerol 3-phosphate + NADP+ <=> Glycerone phosphate + NADPH + H+ (R00844, EC 1.1.1.94). Catalysed by glycerol-3-phosphate dehydrogenase (NAD(P)+): gpsA.
  sn-Glycerol 3-phosphate <=> Glycerone phosphate. sn-Glycerol 3-phosphate + FAD <=> Glycerone phosphate + FADH2 (R00848, EC 1.1.5.3). Catalysed by glycerol-3-phosphate dehydrogenase: THMC_1462.
  sn-Glycerol 3-phosphate <=> 1-Acyl-sn-glycerol 3-phosphate. Acyl phosphate + sn-Glycerol 3-phosphate <=> 1-Acyl-sn-glycerol 3-phosphate + Orthophosphate (R12241, EC 2.3.1.275). Catalysed by acyl phosphate:glycerol-3-phosphate acyltransferase: THMC_1309, THMC_1477.
  D-Ribulose 5-phosphate <=> D-Xylulose 5-phosphate (R01529, EC 5.1.3.1). Catalysed by ribulose-phosphate 3-epimerase: THMC_1760.
  2-Polyprenyl-6-methoxy-1,4-benzoquinone <=> 2-Polyprenyl-3-methyl-6-methoxy-1,4-benzoquinone. 2-Polyprenyl-6-methoxy-1,4-benzoquinone + S-Adenosyl-L-methionine <=> 2-Polyprenyl-3-methyl-6-methoxy-1,4-benzoquinone + S-Adenosyl-L-homocysteine (R08774). Catalysed by demethylmenaquinone methyltransferase / 2-methoxy-6-polyprenyl-1,4-benzoquinol methylase: THMC_0772.
  D-Fructose 6-phosphate <=> D-Fructose 1,6-bisphosphate. ATP + D-Fructose 6-phosphate <=> ADP + D-Fructose 1,6-bisphosphate (R00756, EC 2.7.1.11). Catalysed by 6-phosphofructokinase 1: THMC_0216; ATP-dependent phosphofructokinase / diphosphate-dependent phosphofructokinase: THMC_0296.
  D-Fructose 1,6-bisphosphate <=> Glycerone phosphate + D-Glyceraldehyde 3-phosphate (R01068, EC 4.1.2.13). Catalysed by fructose-bisphosphate aldolase, class II: kbaY (THMC_0280).
  D-Glyceraldehyde 3-phosphate <=> Glycerone phosphate (R01015, EC 5.3.1.1). Catalysed by triosephosphate isomerase (TIM): THMC_0704.
  D-Glyceraldehyde 3-phosphate <=> 3-Phospho-D-glyceroyl phosphate. D-Glyceraldehyde 3-phosphate + Orthophosphate + NAD+ <=> 3-Phospho-D-glyceroyl phosphate + NADH + H+ (R01061, EC 1.2.1.12). Catalysed by glyceraldehyde 3-phosphate dehydrogenase (phosphorylating): THMC_0703.
  D-Glyceraldehyde 3-phosphate + D-Fructose 6-phosphate <=> D-Erythrose 4-phosphate + D-Xylulose 5-phosphate. D-Fructose 6-phosphate + D-Glyceraldehyde 3-phosphate <=> D-Erythrose 4-phosphate + D-Xylulose 5-phosphate (R01067, EC 2.2.1.1). Catalysed by transketolase: THMC_0976, THMC_0977, THMC_1806.
  D-Glyceraldehyde 3-phosphate + Sedoheptulose 7-phosphate <=> D-Xylulose 5-phosphate + D-Ribose 5-phosphate. Sedoheptulose 7-phosphate + D-Glyceraldehyde 3-phosphate <=> D-Ribose 5-phosphate + D-Xylulose 5-phosphate (R01641, EC 2.2.1.1). Catalysed by transketolase: THMC_0976, THMC_0977, THMC_1806.
  D-Ribose 5-phosphate <=> 5-Phospho-alpha-D-ribose 1-diphosphate. ATP + D-Ribose 5-phosphate <=> AMP + 5-Phospho-alpha-D-ribose 1-diphosphate (R01049, EC 2.7.6.1). Catalysed by ribose-phosphate pyrophosphokinase: THMC_1669.
  D-Ribose 5-phosphate <=> D-Ribulose 5-phosphate (R01056, EC 5.3.1.6). Catalysed by ribose 5-phosphate isomerase B: THMC_1102.
  D-Glyceraldehyde 3-phosphate + Sedoheptulose 7-phosphate <=> D-Erythrose 4-phosphate + D-Fructose 6-phosphate. Sedoheptulose 7-phosphate + D-Glyceraldehyde 3-phosphate <=> D-Erythrose 4-phosphate + D-Fructose 6-phosphate (R08575, EC 2.2.1.2). Catalysed by transaldolase: THMC_0302.
  D-Fructose 6-phosphate <=> D-Fructose 1,6-bisphosphate. Diphosphate + D-Fructose 6-phosphate <=> Orthophosphate + D-Fructose 1,6-bisphosphate (R00764, EC 2.7.1.90). Catalysed by ATP-dependent phosphofructokinase / diphosphate-dependent phosphofructokinase: THMC_0296.
  L-2-Aminoadipate <=> 2-Oxoadipate. L-2-Aminoadipate + 2-Oxoglutarate <=> 2-Oxoadipate + L-Glutamate (R01939, EC 2.6.1.39). Catalysed by 2-aminoadipate transaminase: THMC_1154.
  2-Oxoadipate <=> Glutaryl-CoA. 2-Oxoadipate + CoA + NAD+ <=> Glutaryl-CoA + CO2 + NADH + H+ (R01933, EC 1.2.1.-). Catalysed by dihydrolipoyl dehydrogenase: THMC_0388.
  Deacetylcephalosporin C <=> Cephalosporin C. Cephalosporin C + H2O <=> Deacetylcephalosporin C + Acetate (R03062, EC 3.1.1.41). Catalysed by cephalosporin-C deacetylase: THMC_0073.
  Indole <=> L-Tryptophan. L-Serine + Indole <=> L-Tryptophan + H2O (R00674, EC 4.2.1.20). Catalysed by tryptophan synthase alpha chain: THMC_0132; tryptophan synthase beta chain: THMC_0133; tryptophan synthase beta chain: THMC_0552.
  S-Adenosyl-L-methionine <=> S-Adenosylmethioninamine. S-Adenosyl-L-methionine + H+ <=> S-Adenosylmethioninamine + CO2 (R00178, EC 4.1.1.50). Catalysed by S-adenosylmethionine decarboxylase: THMC_0670.
  2,3,4,5-Tetrahydrodipicolinate <=> N-Acetyl-L-2-amino-6-oxopimelate. 2,3,4,5-Tetrahydrodipicolinate + Acetyl-CoA + H2O <=> N-Acetyl-L-2-amino-6-oxopimelate + CoA (R04364, EC 2.3.1.89). Catalysed by tetrahydrodipicolinate N-acetyltransferase: THMC_1551.
  Prephenate <=> 3-(4-Hydroxyphenyl)pyruvate. Prephenate + NAD+ <=> 3-(4-Hydroxyphenyl)pyruvate + CO2 + NADH + H+ (R01728, EC 1.3.1.12). Catalysed by prephenate dehydrogenase: THMC_0352.
  Isocitrate <=> Oxalosuccinate. Isocitrate + NADP+ <=> Oxalosuccinate + NADPH + H+ (R01899, EC 1.1.1.42). Catalysed by isocitrate dehydrogenase: THMC_1172.
  Oxalosuccinate <=> 2-Oxoglutarate. Oxalosuccinate <=> 2-Oxoglutarate + CO2 (R00268, EC 1.1.1.42). Catalysed by isocitrate dehydrogenase: THMC_1172.
  (S)-Malate <=> Fumarate. (S)-Malate <=> Fumarate + H2O (R01082, EC 4.2.1.2). Catalysed by fumarate hydratase subunit alpha: THMC_0553; fumarate hydratase subunit beta: THMC_0554.
  alpha-D-Glucose 6-phosphate <=> beta-D-Glucose 6-phosphate (R02739, EC 5.3.1.9). Catalysed by glucose-6-phosphate isomerase: THMC_1412.
  beta-D-Glucose 6-phosphate <=> D-Glucono-1,5-lactone 6-phosphate. beta-D-Glucose 6-phosphate + NADP+ <=> D-Glucono-1,5-lactone 6-phosphate + NADPH + H+ (R02736, EC 1.1.1.363, 1.1.1.49). Catalysed by glucose-6-phosphate 1-dehydrogenase: THMC_1179.
  D-Glucono-1,5-lactone 6-phosphate <=> 6-Phospho-D-gluconate. D-Glucono-1,5-lactone 6-phosphate + H2O <=> 6-Phospho-D-gluconate (R02035, EC 3.1.1.31). Catalysed by 6-phosphogluconolactonase: THMC_1178.
  6-Phospho-D-gluconate <=> D-Ribulose 5-phosphate. 6-Phospho-D-gluconate + NADP+ <=> D-Ribulose 5-phosphate + CO2 + NADPH + H+ (R01528, EC 1.1.1.44). Catalysed by 6-phosphogluconate dehydrogenase: THMC_0444.
  6-Phospho-D-gluconate <=> D-Ribulose 5-phosphate. 6-Phospho-D-gluconate + NAD+ <=> D-Ribulose 5-phosphate + CO2 + NADH + H+ (R10221, EC 1.1.1.343). Catalysed by 6-phosphogluconate dehydrogenase: THMC_0444.
  beta-D-Glucose 6-phosphate <=> D-Glucono-1,5-lactone 6-phosphate. beta-D-Glucose 6-phosphate + NAD+ <=> D-Glucono-1,5-lactone 6-phosphate + NADH + H+ (R10907, EC 1.1.1.363). Catalysed by glucose-6-phosphate 1-dehydrogenase: THMC_1179.
  alpha-D-Glucose 6-phosphate <=> beta-D-Fructose 6-phosphate (R02740, EC 5.3.1.9). Catalysed by glucose-6-phosphate isomerase: THMC_1412.
  alpha-D-Glucose 6-phosphate <=> D-Fructose 6-phosphate (R13199, EC 5.3.1.9). Catalysed by glucose-6-phosphate isomerase: THMC_1412.
  D-Glucose 6-phosphate <=> D-Glucose. ATP + D-Glucose <=> ADP + D-Glucose 6-phosphate (R00299, EC 2.7.1.2). Catalysed by glucokinase: THMC_1501.
  D-Gluconic acid <=> 6-Phospho-D-gluconate. ATP + D-Gluconic acid <=> ADP + 6-Phospho-D-gluconate (R01737, EC 2.7.1.12). Catalysed by gluconokinase: THMC_0449.
  D-Glucose 6-phosphate <=> D-Fructose 6-phosphate (R00771, EC 5.3.1.9). Catalysed by glucose-6-phosphate isomerase: THMC_1412.
  D-Glucose 6-phosphate <=> 1D-myo-Inositol 3-phosphate (R07324, EC 5.5.1.4). Catalysed by myo-inositol-1-phosphate synthase: THMC_1450.
  1D-myo-Inositol 3-phosphate <=> myo-Inositol. 1D-myo-Inositol 3-phosphate + H2O <=> myo-Inositol + Orthophosphate (R01187, EC 3.1.3.25). Catalysed by myo-inositol-1(or 4)-monophosphatase: THMC_1444.
  myo-Inositol <=> 2,4,6/3,5-Pentahydroxycyclohexanone. myo-Inositol + NAD+ <=> 2,4,6/3,5-Pentahydroxycyclohexanone + NADH + H+ (R01183, EC 1.1.1.18). Catalysed by myo-inositol 2-dehydrogenase / D-chiro-inositol 1-dehydrogenase: THMC_0420.
  Starch <=> D-Glucose 1-phosphate. Starch + Orthophosphate <=> Amylose + D-Glucose 1-phosphate (R02111, EC 2.4.1.1). Catalysed by glycogen phosphorylase: THMC_1193; 4-alpha-glucanotransferase: THMC_0372; pullulanase: THMC_1888.
  Starch <=> Maltose + Dextrin. Starch <=> Dextrin + Maltose (R02112, EC 3.2.1.1, 3.2.1.133). Catalysed by alpha-amylase: THMC_1691, THMC_1883; cyclomaltodextrinase / maltogenic alpha-amylase / neopullulanase: THMC_1879.
  Maltodextrin <=> Maltose. Maltodextrin + H2O <=> Maltose (R11262, EC 3.2.1.1, 3.2.1.133). Catalysed by alpha-amylase: THMC_1691, THMC_1883; cyclomaltodextrinase / maltogenic alpha-amylase / neopullulanase: THMC_1879.
  L-Homoserine <=> O-Succinyl-L-homoserine. Succinyl-CoA + L-Homoserine <=> CoA + O-Succinyl-L-homoserine (R01777, EC 2.3.1.46). Catalysed by homoserine O-succinyltransferase/O-acetyltransferase: THMC_0903.
  L-Threonine <=> Glycine. L-Threonine <=> Glycine + Acetaldehyde (R00751, EC 4.1.2.48). Catalysed by threonine aldolase: THMC_1786.
  L-Threonine <=> 2-Oxobutanoate. L-Threonine <=> 2-Oxobutanoate + Ammonia (R00996, EC 4.3.1.19). Catalysed by threonine dehydratase: THMC_0364.
  Aminofructose 6-phosphate <=> Iminoerythrose 4-phosphate. Aminofructose 6-phosphate + D-Ribose 5-phosphate <=> Iminoerythrose 4-phosphate + Sedoheptulose 7-phosphate (R06590, EC 2.2.1.1). Catalysed by transketolase: THMC_0976, THMC_0977, THMC_1806.
  AMP <=> ADP. ATP + AMP <=> 2 ADP (R00127, EC 2.7.4.3). Catalysed by adenylate kinase: THMC_1511.
  IMP <=> 1-(5'-Phosphoribosyl)-5-formamido-4-imidazolecarboxamide. IMP + H2O <=> 1-(5'-Phosphoribosyl)-5-formamido-4-imidazolecarboxamide (R01127, EC 3.5.4.10). Catalysed by phosphoribosylaminoimidazolecarboxamide formyltransferase / IMP cyclohydrolase: THMC_1274.
  IMP <=> Xanthosine 5'-phosphate. IMP + NAD+ + H2O <=> Xanthosine 5'-phosphate + NADH + H+ (R01130, EC 1.1.1.205). Catalysed by IMP dehydrogenase: THMC_1372.
  Xanthosine 5'-phosphate <=> Xanthine. Xanthosine 5'-phosphate + Diphosphate <=> Xanthine + 5-Phospho-alpha-D-ribose 1-diphosphate (R02142, EC 2.4.2.8). Catalysed by hypoxanthine phosphoribosyltransferase: THMC_0213.
  Xanthosine 5'-phosphate <=> Xanthosine. Xanthosine 5'-phosphate + H2O <=> Xanthosine + Orthophosphate (R02719, EC 3.1.3.5). Catalysed by 5'/3'-nucleotidase: THMC_1703; 5'-nucleotidase / UDP-sugar diphosphatase: THMC_1928.
  Xanthosine <=> Xanthine. Xanthosine + Orthophosphate <=> Xanthine + alpha-D-Ribose 1-phosphate (R02297, EC 2.4.2.1). Catalysed by purine-nucleoside phosphorylase: THMC_1636, THMC_1779.
  (S)-Lactate <=> Pyruvate. (S)-Lactate + NAD+ <=> Pyruvate + NADH + H+ (R00703, EC 1.1.1.27). Catalysed by L-lactate dehydrogenase: THMC_1917.
  Ethanol <=> Acetaldehyde. Ethanol + NAD+ <=> Acetaldehyde + NADH + H+ (R00754, EC 1.1.1.1). Catalysed by alcohol dehydrogenase: THMC_0107, THMC_0942.
  5-Phosphoribosylamine <=> 5-Phospho-alpha-D-ribose 1-diphosphate. 5-Phosphoribosylamine + Diphosphate + L-Glutamate <=> L-Glutamine + 5-Phospho-alpha-D-ribose 1-diphosphate + H2O (R01072, EC 2.4.2.14). Catalysed by amidophosphoribosyltransferase: THMC_1272.
  L-Leucine <=> 4-Methyl-2-oxopentanoate. L-Leucine + 2-Oxoglutarate <=> 4-Methyl-2-oxopentanoate + L-Glutamate (R01090, EC 2.6.1.42). Catalysed by branched-chain amino acid aminotransferase: THMC_0852.
  alpha-D-Glucose <=> beta-D-Glucose (R01602, EC 5.1.3.3). Catalysed by aldose 1-epimerase: THMC_0289.
  beta-D-Glucose <=> beta-D-Glucose 6-phosphate. ATP + beta-D-Glucose <=> ADP + beta-D-Glucose 6-phosphate (R01600, EC 2.7.1.2). Catalysed by glucokinase: THMC_1501.
  Apo-[acyl-carrier protein] <=> Acyl-carrier protein. CoA + Apo-[acyl-carrier protein] <=> Adenosine 3',5'-bisphosphate + Acyl-carrier protein (R01625, EC 2.7.8.7). Catalysed by holo-[acyl-carrier protein] synthase: acpS (THMC_0707).
  alpha-D-Glucose <=> alpha-D-Glucose 6-phosphate. ATP + alpha-D-Glucose <=> ADP + alpha-D-Glucose 6-phosphate (R01786, EC 2.7.1.2). Catalysed by glucokinase: THMC_1501.
  N-Acetylornithine <=> N-Acetyl-L-glutamate 5-semialdehyde. N-Acetylornithine + 2-Oxoglutarate <=> N-Acetyl-L-glutamate 5-semialdehyde + L-Glutamate (R02283, EC 2.6.1.11). Catalysed by acetylornithine/N-succinyldiaminopimelate aminotransferase: THMC_1829.
  Bilirubin beta-diglucuronide <=> D-Urobilinogen. Bilirubin beta-diglucuronide + 2 H2O + 3 Reduced acceptor <=> D-Urobilinogen + 2 D-Glucuronate + 3 Acceptor (R04979, EC 3.2.1.31). Catalysed by beta-glucuronidase: THMC_1084.
  Prunasin <=> Mandelonitrile. Prunasin + H2O <=> Mandelonitrile + D-Glucose (R02558, EC 3.2.1.21). Catalysed by beta-glucosidase: THMC_0021, THMC_0072; beta-glucosidase: THMC_1897.
  N6-Acetyl-LL-2,6-diaminoheptanedioate <=> LL-2,6-Diaminoheptanedioate. N6-Acetyl-LL-2,6-diaminoheptanedioate + H2O <=> Acetate + LL-2,6-Diaminoheptanedioate (R02733, EC 3.5.1.47). Catalysed by N-acetyldiaminopimelate deacetylase: THMC_1548.
  Prunasin <=> Amygdalin. Prunasin + D-Glucose <=> Amygdalin + H2O (R02985, EC 3.2.1.21). Catalysed by beta-glucosidase: THMC_0021, THMC_0072; beta-glucosidase: THMC_1897.
  5-Phosphoribosylamine <=> 5'-Phosphoribosylglycinamide. ATP + 5-Phosphoribosylamine + Glycine <=> ADP + Orthophosphate + 5'-Phosphoribosylglycinamide (R04144, EC 6.3.4.13). Catalysed by phosphoribosylamine---glycine ligase: THMC_1275.
  5'-Phosphoribosylglycinamide <=> 5'-Phosphoribosyl-N-formylglycinamide. 10-Formyltetrahydrofolate + 5'-Phosphoribosylglycinamide <=> Tetrahydrofolate + 5'-Phosphoribosyl-N-formylglycinamide (R04325, EC 2.1.2.2). Catalysed by phosphoribosylglycinamide formyltransferase 1: THMC_1273.
  5'-Phosphoribosyl-N-formylglycinamide <=> 2-(Formamido)-N1-(5'-phosphoribosyl)acetamidine. ATP + 5'-Phosphoribosyl-N-formylglycinamide + L-Glutamine + H2O <=> ADP + Orthophosphate + 2-(Formamido)-N1-(5'-phosphoribosyl)acetamidine + L-Glutamate (R04463, EC 6.3.5.3). Catalysed by phosphoribosylformylglycinamidine synthase subunit PurS: THMC_1269; phosphoribosylformylglycinamidine synthase subunit PurQ / glutaminase: THMC_1270; phosphoribosylformylglycinamidine synthase subunit PurL: THMC_1271.
  2-(Formamido)-N1-(5'-phosphoribosyl)acetamidine <=> Aminoimidazole ribotide. ATP + 2-(Formamido)-N1-(5'-phosphoribosyl)acetamidine <=> ADP + Orthophosphate + Aminoimidazole ribotide (R04208, EC 6.3.3.1). Catalysed by phosphoribosylformylglycinamidine cyclo-ligase: THMC_1276.
  Aminoimidazole ribotide <=> 5-Carboxyamino-1-(5-phospho-D-ribosyl)imidazole. ATP + Aminoimidazole ribotide + HCO3- <=> ADP + Orthophosphate + 5-Carboxyamino-1-(5-phospho-D-ribosyl)imidazole (R07404, EC 6.3.4.18). Catalysed by 5-(carboxyamino)imidazole ribonucleotide synthase: THMC_0453.
  5-Carboxyamino-1-(5-phospho-D-ribosyl)imidazole <=> 1-(5-Phospho-D-ribosyl)-5-amino-4-imidazolecarboxylate (R07405, EC 5.4.99.18). Catalysed by 5-(carboxyamino)imidazole ribonucleotide mutase: THMC_0452.
  1-(5-Phospho-D-ribosyl)-5-amino-4-imidazolecarboxylate <=> 1-(5'-Phosphoribosyl)-5-amino-4-(N-succinocarboxamide)-imidazole. ATP + 1-(5-Phospho-D-ribosyl)-5-amino-4-imidazolecarboxylate + L-Aspartate <=> ADP + Orthophosphate + 1-(5'-Phosphoribosyl)-5-amino-4-(N-succinocarboxamide)-imidazole (R04591, EC 6.3.2.6). Catalysed by phosphoribosylaminoimidazole-succinocarboxamide synthase: THMC_1268.
  1-(5'-Phosphoribosyl)-5-amino-4-(N-succinocarboxamide)-imidazole <=> 1-(5'-Phosphoribosyl)-5-amino-4-imidazolecarboxamide. 1-(5'-Phosphoribosyl)-5-amino-4-(N-succinocarboxamide)-imidazole <=> Fumarate + 1-(5'-Phosphoribosyl)-5-amino-4-imidazolecarboxamide (R04559, EC 4.3.2.2). Catalysed by adenylosuccinate lyase: THMC_1118.
  1-(5'-Phosphoribosyl)-5-amino-4-imidazolecarboxamide <=> 1-(5'-Phosphoribosyl)-5-formamido-4-imidazolecarboxamide. 10-Formyltetrahydrofolate + 1-(5'-Phosphoribosyl)-5-amino-4-imidazolecarboxamide <=> Tetrahydrofolate + 1-(5'-Phosphoribosyl)-5-formamido-4-imidazolecarboxamide (R04560, EC 2.1.2.3). Catalysed by phosphoribosylaminoimidazolecarboxamide formyltransferase / IMP cyclohydrolase: THMC_1274.
  2-Octaprenyl-6-methoxy-1,4-benzoquinone <=> 2-Octaprenyl-3-methyl-6-methoxy-1,4-benzoquinone. 2-Octaprenyl-6-methoxy-1,4-benzoquinone + S-Adenosyl-L-methionine <=> 2-Octaprenyl-3-methyl-6-methoxy-1,4-benzoquinone + S-Adenosyl-L-homocysteine (R04990). Catalysed by demethylmenaquinone methyltransferase / 2-methoxy-6-polyprenyl-1,4-benzoquinol methylase: THMC_0772.
  D-Fructose <=> D-Fructose 6-phosphate. ATP + D-Fructose <=> ADP + D-Fructose 6-phosphate (R00760, EC 2.7.1.4). Catalysed by fructokinase: THMC_0303.
  Sucrose <=> D-Fructose. Sucrose + H2O <=> D-Fructose + D-Glucose (R00801, EC 3.2.1.26). Catalysed by beta-fructofuranosidase: THMC_1443.
  Enzyme N6-(dihydrolipoyl)lysine + NAD+ <=> Enzyme N6-(lipoyl)lysine + NADH + H+ (R07618, EC 1.8.1.4). Catalysed by dihydrolipoyl dehydrogenase: THMC_0388.

## Other genes on the map
  THMC_0279: pyruvate phosphate dikinase [K01006; EC 2.7.9.1]
  THMC_0145: phosphate acyltransferase [K03621; EC 2.3.1.274]

The pathway described above: Biosynthesis of secondary metabolites - Thermotoga maritima Tma200
KEGG pathway tmx01110

## Modules complete in this genome
  Valine/isoleucine biosynthesis, pyruvate => valine / 2-oxobutanoate => isoleucine (M00019)
  Cysteine biosynthesis, serine => cysteine (M00021)
  Tryptophan biosynthesis, chorismate => tryptophan (M00023)
  Histidine biosynthesis, PRPP => histidine (M00026)
  Threonine biosynthesis, aspartate => homoserine => threonine (M00018)
  Leucine biosynthesis, 2-oxoisovalerate => 2-oxoisocaproate (M00432)

## Related pathways
  Glycolysis / Gluconeogenesis; Citrate cycle (TCA cycle); Pentose phosphate pathway; Ascorbate and aldarate metabolism; Ubiquinone and other terpenoid-quinone biosynthesis; Arginine biosynthesis; Purine metabolism; Alanine, aspartate and glutamate metabolism; Glycine, serine and threonine metabolism; Monobactam biosynthesis; Cysteine and methionine metabolism; Valine, leucine and isoleucine degradation; Valine, leucine and isoleucine biosynthesis; Lysine biosynthesis; Carbapenem biosynthesis; Histidine metabolism; Tryptophan metabolism; Phenylalanine, tyrosine and tryptophan biosynthesis; Novobiocin biosynthesis; Cyanoamino acid metabolism; Starch and sucrose metabolism; Streptomycin biosynthesis; Glycerophospholipid metabolism; Glyoxylate and dicarboxylate metabolism; Butanoate metabolism; Riboflavin metabolism; Pantothenate and CoA biosynthesis; Porphyrin metabolism; Terpenoid backbone biosynthesis; Biosynthesis of various plant secondary metabolites
